One subsystem of Gut microbiome atlas model msp_0050, a genome-scale metabolic model of Anaerobutyricum hallii (metagenomic species pangenome msp_0050): 44 reactions.
The model file names no subsystems; reactions are grouped by the subsystem or pathway that their identifiers have in BiGG, VMH, KEGG or MetaCyc, so a group may be only a fragment of its pathway.

1. Acetyl-CoA:carbon-dioxide ligase (ADP-forming), EC 6.4.1.2
   ATP + Acetyl-CoA + H2CO3 <=> ADP + Phosphate + H+ + Malonyl-CoA  (cytosol)

2. malonyl-ACP:[acyl-carrier-protein] transferase, EC 2.3.1.0, 2.3.1.39, 2.3.1.85, 2.3.1.86
   Malonyl-CoA + ACP <=> CoA + Malonyl-acyl-carrierprotein-  (cytosol)

3. Octanoyl-[acyl-carrier protein]:malonyl-[acyl-carrier-protein], EC 2.3.1.41, 2.3.1.85, 2.3.1.86, 2.3.1.179, 2.3.1.180
   H+ + Octanoyl-ACP + Malonyl-acyl-carrierprotein- => CO2 + 3-oxodecanoyl-acp + ACP  (cytosol)

4. (3R)-3-Hydroxydecanoyl-[acyl-carrier-protein]:NADP+ oxidoreductase, EC 1.1.1.100, 2.3.1.85, 2.3.1.86
   NADPH + H+ + 3-oxodecanoyl-acp => NADP + (R)-3-Hydroxydecanoyl-[acyl-carrier protein]  (cytosol)

5. (3R)-3-Hydroxybutanoyl-[acyl-carrier-protein] hydro-lyase, EC 2.3.1.85, 2.3.1.86, 4.2.1.58, 4.2.1.60, 4.2.1.61
   (R)-3-Hydroxydecanoyl-[acyl-carrier protein] <=> H2O + (2E)-Decenoyl-[acp]  (cytosol)

6. Decanoyl-[acyl-carrier protein]:malonyl-CoA, EC 1.3.1.9, 2.3.1.86
   NADH + H+ + (2E)-Decenoyl-[acp] => NAD + Decanoyl-ACP  (cytosol)

7. Decanoyl-[acyl-carrier protein]:malonyl-[acyl-carrier-protein], EC 2.3.1.41, 2.3.1.85, 2.3.1.86, 2.3.1.179, 2.3.1.180
   H+ + Decanoyl-ACP + Malonyl-acyl-carrierprotein- => CO2 + 3-oxododecanoyl-acp + ACP  (cytosol)

8. (3R)-3-Hydroxydodecanoyl-[acyl-carrier-protein]:NADP+ oxidoreductase, EC 1.1.1.100, 2.3.1.85, 2.3.1.86
   NADPH + H+ + 3-oxododecanoyl-acp => NADP + D-3-Hydroxydodecanoyl-[acp]  (cytosol)

9. (3R)-3-Hydroxybutanoyl-[acyl-carrier-protein] hydro-lyase, EC 2.3.1.85, 2.3.1.86, 4.2.1.58, 4.2.1.60, 4.2.1.61
   D-3-Hydroxydodecanoyl-[acp] <=> H2O + (2E)-Dodecenoyl-[acp]  (cytosol)

10. Dodecanoyl-[acyl-carrier protein]:malonyl-CoA, EC 1.3.1.9, 2.3.1.86
   NADH + H+ + (2E)-Dodecenoyl-[acp] => NAD + Dodecanoyl-ACP  (cytosol)

11. dodecanoyl-[acyl-carrier-protein]:malonyl-[acyl-carrier-protein], EC 2.3.1.41, 2.3.1.85, 2.3.1.86, 2.3.1.179, 2.3.1.180
   H+ + Dodecanoyl-ACP + Malonyl-acyl-carrierprotein- => CO2 + 3-oxotetradecanoyl-acp + ACP  (cytosol)

12. (3R)-3-Hydroxytetradecanoyl-[acyl-carrier-protein]:NADP+, EC 1.1.1.100, 2.3.1.85, 2.3.1.86
   NADPH + H+ + 3-oxotetradecanoyl-acp => NADP + HMA  (cytosol)

13. (3R)-3-Hydroxypalmitoyl-[acyl-carrier-protein] hydro-lyase, EC 2.3.1.85, 2.3.1.86, 4.2.1.61
   HMA <=> H2O + (2E)-Tetradecenoyl-[acp]  (cytosol)

14. Tetradecanoyl-[acyl-carrier protein]:malonyl-CoA, EC 1.3.1.9, 2.3.1.86
   NADH + H+ + (2E)-Tetradecenoyl-[acp] => NAD + Myristoyl-ACP  (cytosol)

15. Tetradecanoyl-[acyl-carrier protein]:malonyl-[acyl-carrier-protein], EC 2.3.1.41, 2.3.1.85, 2.3.1.86, 2.3.1.179, 2.3.1.180
   H+ + Myristoyl-ACP + Malonyl-acyl-carrierprotein- => CO2 + 3-oxohexadecanoyl-acp + ACP  (cytosol)

16. (3R)-3-Hydroxypalmitoyl-[acyl-carrier-protein]:NADP+ oxidoreductase, EC 1.1.1.100, 2.3.1.85, 2.3.1.86
   NADPH + H+ + 3-oxohexadecanoyl-acp => NADP + R-3-hydroxypalmitoyl-acyl-carrierprotein-  (cytosol)

17. (3R)-3-Hydroxypalmitoyl-[acyl-carrier-protein] hydro-lyase, EC 2.3.1.85, 2.3.1.86, 4.2.1.61
   R-3-hydroxypalmitoyl-acyl-carrierprotein- <=> H2O + (2E)-Hexadecenoyl-[acp]  (cytosol)

18. Hexadecanoyl-[acyl-carrier protein]:malonyl-CoA, EC 1.3.1.9, 2.3.1.86
   NADH + H+ + (2E)-Hexadecenoyl-[acp] => NAD + hexadecanoyl-acp  (cytosol)

19. Hexadecanoyl-[acyl-carrier protein:malonyl-CoA, EC 1.3.1.10, 2.3.1.85
   NADPH + H+ + (2E)-Hexadecenoyl-[acp] => NADP + hexadecanoyl-acp  (cytosol)

20. Tetradecanoyl-[acyl-carrier protein]:malonyl-CoA, EC 1.3.1.10, 2.3.1.85
   NADPH + H+ + (2E)-Tetradecenoyl-[acp] => NADP + Myristoyl-ACP  (cytosol)

21. Dodecanoyl-[acyl-carrier-protein] hydrolase, EC 3.1.2.21, 3.1.2.14
   H2O + Dodecanoyl-ACP => H+ + ddca + ACP  (cytosol)

22. Dodecanoyl-[acyl-carrier protein]: malonyl-CoA, EC 1.3.1.10, 2.3.1.85
   NADPH + H+ + (2E)-Dodecenoyl-[acp] => NADP + Dodecanoyl-ACP  (cytosol)

23. fatty-acyl-ACP hydrolase, EC 3.1.2.14, 3.1.2.-
   H2O + Decanoyl-ACP => H+ + Decanoate + ACP  (cytosol)

24. Decanoyl-[acyl-carrier protein]:malonyl-CoA, EC 1.3.1.10, 2.3.1.85
   NADPH + H+ + (2E)-Decenoyl-[acp] => NADP + Decanoyl-ACP  (cytosol)

25. butyryl-[acyl-carrier protein]:malonyl-[acyl-carrier-protein], EC 2.3.1.41, 2.3.1.85, 2.3.1.86, 2.3.1.179, 2.3.1.180
   H+ + Butyryl-ACP + Malonyl-acyl-carrierprotein- => CO2 + 3-Oxohexanoyl-[acp] + ACP  (cytosol)

26. (3R)-3-Hydroxyhexanoyl-[acyl-carrier-protein]:NADP+ oxidoreductase, EC 1.1.1.100, 2.3.1.85, 2.3.1.86
   NADPH + H+ + 3-Oxohexanoyl-[acp] => NADP + D-3-Hydroxyhexanoyl-[acp]  (cytosol)

27. (3R)-3-Hydroxybutanoyl-[acyl-carrier-protein] hydro-lyase, EC 2.3.1.85, 2.3.1.86, 4.2.1.58
   D-3-Hydroxyhexanoyl-[acp] <=> H2O + (2E)-Hexenoyl-[acp]  (cytosol)

28. Hexanoyl-[acyl-carrier protein]:malonyl-CoA, EC 1.3.1.9, 2.3.1.86
   NADH + H+ + (2E)-Hexenoyl-[acp] => NAD + Hexanoyl-ACP  (cytosol)

29. hexanoyl-[acyl-carrier protein]:malonyl-[acyl-carrier-protein], EC 2.3.1.41, 2.3.1.85, 2.3.1.86, 2.3.1.179, 2.3.1.180
   H+ + Hexanoyl-ACP + Malonyl-acyl-carrierprotein- => CO2 + 3-oxooctanoyl-acp + ACP  (cytosol)

30. (3R)-3-Hydroxyoctanoyl-[acyl-carrier-protein]:NADP+ oxidoreductase, EC 1.1.1.100, 2.3.1.85, 2.3.1.86
   NADPH + H+ + 3-oxooctanoyl-acp => NADP + (R)-3-Hydroxyoctanoyl-[acyl-carrier protein]  (cytosol)

31. (3R)-3-Hydroxybutanoyl-[acyl-carrier-protein] hydro-lyase, EC 2.3.1.85, 2.3.1.86, 4.2.1.58, 4.2.1.59, 4.2.1.61
   (R)-3-Hydroxyoctanoyl-[acyl-carrier protein] <=> H2O + (2E)-Octenoyl-[acp]  (cytosol)

32. Octanoyl-[acyl-carrier protein]:malonyl-CoA, EC 1.3.1.9, 2.3.1.86
   NADH + H+ + (2E)-Octenoyl-[acp] => NAD + Octanoyl-ACP  (cytosol)

33. fatty-acyl-ACP hydrolase, EC 3.1.2.14, 3.1.2.-
   H2O + Octanoyl-ACP => H+ + octanoate + ACP  (cytosol)

34. Octanoyl-[acyl-carrier protein]:malonyl-CoA, EC 1.3.1.10, 2.3.1.85
   NADPH + H+ + (2E)-Octenoyl-[acp] => NADP + Octanoyl-ACP  (cytosol)

35. Hexanoyl-[acyl-carrier protein]:oxoacyl- and enoyl-reducing and, EC 1.3.1.10, 2.3.1.85
   NADPH + H+ + (2E)-Hexenoyl-[acp] => NADP + Hexanoyl-ACP  (cytosol)

36. Acyl-[acyl-carrier-protein]:malonyl-[acyl-carrier-protein], EC 2.3.1.41, 2.3.1.85, 2.3.1.86, 2.3.1.179, 2.3.1.180
   H+ + Malonyl-acyl-carrierprotein- + Acetyl-ACP => CO2 + Acetoacetyl-ACP + ACP  (cytosol)

37. (3R)-3-Hydroxybutanoyl-[acyl-carrier protein]:NADP+ oxidoreductase, EC 1.1.1.100, 2.3.1.85, 2.3.1.86
   NADP + (R)-3-Hydroxybutanoyl-[acyl-carrier protein] <=> NADPH + H+ + Acetoacetyl-ACP  (cytosol)

38. Palmitate:CoA ligase (AMP-forming), EC 6.2.1.3
   ATP + CoA + H+ + Palmitate => PPi + AMP + Palmitoyl-CoA  (cytosol)

39. (3R)-3-Hydroxybutanoyl-[acyl-carrier-protein] hydro-lyase, EC 4.2.1.58
   (R)-3-Hydroxybutanoyl-[acyl-carrier protein] <=> H2O + But-2-enoyl-[acyl-carrier protein]  (cytosol)

40. Butyryl-[acyl-carrier protein]:malonyl-CoA, EC 1.3.1.9, 2.3.1.86
   NADH + H+ + But-2-enoyl-[acyl-carrier protein] => NAD + Butyryl-ACP  (cytosol)

41. Butyryl-[acyl-carrier protein]:malonyl-CoA, EC 1.3.1.10
   NADPH + H+ + But-2-enoyl-[acyl-carrier protein] => NADP + Butyryl-ACP  (cytosol)

42. 3oxoacyl-acp reductase (c18:0), EC 1.1.1.100
   NADPH + H+ + 3-Oxostearoyl-[acp] => NADP + 3-Hydroxystearoyl-[acp]  (cytosol)

43. 3hydroxyacyl-acp dehydratase (c18:0), EC 4.2.1.-
   H2O + (2E)-Octadecenoyl-[acp] => 3-Hydroxystearoyl-[acp]  (cytosol)

44. rxn07579, EC 1.3.1.-
   NADH + H+ + (2E)-Octadecenoyl-[acp] => NAD + Stearoyl-[acyl-carrier protein]  (cytosol)

Subsystem: Fatty acid biosynthesis